One subsystem of Gut microbiome atlas model msp_0180, a genome-scale metabolic model of Blautia coccoides == Blautia producta (metagenomic species pangenome msp_0180): 3 reactions.
The model file names no subsystems; reactions are grouped by the subsystem or pathway that their identifiers have in BiGG, VMH, KEGG or MetaCyc, so a group may be only a fragment of its pathway.

reaction | equation | compartment | EC | gene rule | PMID
3-Deoxy-D-manno-octulosonate-8-phosphate 8-phosphohydrolase | H2O + 3-Deoxy-D-manno-octulosonate8-phosphate => Phosphate + H+ + KDO | cytosol | 3.1.3.45 | - | -
sedoheptulose 7-phosphate isomerase | Sedoheptulose7-phosphate <=> D-Glycero-D-manno-heptose7-phosphate | cytosol | 5.-.-.- | - | -
D-glycero-D-manno-heptose 1,7-bisphosphate phosphatase | H2O + D-Glycero-D-manno-heptose1-7-bisphosphate => Phosphate + H+ + D-Glycero-D-manno-heptose1-phosphate | cytosol | 3.1.-.- | - | -

Subsystem: Lipopolysaccharide biosynthesis